urea cycle in Coprococcus comes ATCC 27758
Subsystem of Generated by homology with MetaCyc database (JunGeng/Microbiota-D3), a genome-scale metabolic model of Coprococcus comes ATCC 27758. It holds 3 reactions and 3 genes.

1. L-ornithine carbamoyltransferase;ornithine carbamoyltransferase, catabolic, EC 2.1.3.3
   carbamoyl phosphate + L-ornithine <=> L-citrulline + H+ + phosphate  (system)
   Genes: argF

2. arginosuccinate synthetase;argininosuccinate synthase, EC 6.3.4.5
   ATP + L-aspartate + L-citrulline => AMP + L-arginino-succinate + diphosphate + H+  (system)
   Genes: NQ556_RS10800

3. argininosuccinate lyase;argininosuccinase, EC 4.3.2.1
   L-arginino-succinate <=> L-arginine + fumarate  (system)
   Genes: argH

Genes: NQ556_RS10800, argH, argF